A KEGG organism pathway
Organism: Malaciobacter molluscorum (Prokaryotes > Bacteria > Campylobacterota > Malaciobacter)
Projected from a reference pathway through KEGG orthologs, so not all of it need apply to this organism.

## Reaction sequence 1
1) D-Fructose 6-phosphate => D-Glucosamine 6-phosphate. L-Glutamine + D-Fructose 6-phosphate <=> L-Glutamate + D-Glucosamine 6-phosphate (R00768, EC 2.6.1.16). Catalysed by glutamine---fructose-6-phosphate transaminase (isomerizing): glmS (AMOL_0490).
2) D-Glucosamine 6-phosphate => alpha-D-Glucosamine 1-phosphate. alpha-D-Glucosamine 1-phosphate <=> D-Glucosamine 6-phosphate (R02060, EC 5.4.2.10). Catalysed by phosphoglucosamine mutase: glmM (AMOL_0207).
3) alpha-D-Glucosamine 1-phosphate => N-Acetyl-alpha-D-glucosamine 1-phosphate. Acetyl-CoA + alpha-D-Glucosamine 1-phosphate <=> CoA + N-Acetyl-alpha-D-glucosamine 1-phosphate (R05332, EC 2.3.1.157). Catalysed by bifunctional UDP-N-acetylglucosamine pyrophosphorylase / glucosamine-1-phosphate N-acetyltransferase: glmU (AMOL_2595).
4) N-Acetyl-alpha-D-glucosamine 1-phosphate => UDP-N-acetyl-alpha-D-glucosamine. UTP + N-Acetyl-alpha-D-glucosamine 1-phosphate <=> Diphosphate + UDP-N-acetyl-alpha-D-glucosamine (R00416, EC 2.7.7.23). Catalysed by bifunctional UDP-N-acetylglucosamine pyrophosphorylase / glucosamine-1-phosphate N-acetyltransferase: glmU.
5) UDP-N-acetyl-alpha-D-glucosamine => UDP-N-acetyl-3-(1-carboxyvinyl)-D-glucosamine. Phosphoenolpyruvate + UDP-N-acetyl-alpha-D-glucosamine <=> UDP-N-acetyl-3-(1-carboxyvinyl)-D-glucosamine + Orthophosphate (R00660, EC 2.5.1.7). Catalysed by UDP-N-acetylglucosamine 1-carboxyvinyltransferase: murA (AMOL_0169).
6) UDP-N-acetyl-3-(1-carboxyvinyl)-D-glucosamine => UDP-N-acetylmuramate. UDP-N-acetylmuramate + NAD+ <=> UDP-N-acetyl-3-(1-carboxyvinyl)-D-glucosamine + NADH + H+ (R03191, EC 1.3.1.98). Catalysed by UDP-N-acetylmuramate dehydrogenase: murB (AMOL_2629). Alternatively: UDP-N-acetylmuramate + NADP+ <=> UDP-N-acetyl-3-(1-carboxyvinyl)-D-glucosamine + NADPH + H+ (R03192, EC 1.3.1.98). Catalysed by UDP-N-acetylmuramate dehydrogenase: murB.

## Reaction sequence 2
1) Sedoheptulose 7-phosphate <=> D-glycero-beta-D-manno-Heptose 7-phosphate (R05645, EC 5.3.1.28). Catalysed by D-sedoheptulose 7-phosphate isomerase: gmhA (AMOL_1934).
2) D-glycero-beta-D-manno-Heptose 7-phosphate => D-glycero-beta-D-manno-Heptose 1,7-bisphosphate. ATP + D-glycero-beta-D-manno-Heptose 7-phosphate <=> ADP + D-glycero-beta-D-manno-Heptose 1,7-bisphosphate (R05646, EC 2.7.1.167). Catalysed by D-beta-D-heptose 7-phosphate kinase / D-beta-D-heptose 1-phosphate adenosyltransferase: waaE (AMOL_0772).
3) D-glycero-beta-D-manno-Heptose 1,7-bisphosphate => D-glycero-beta-D-manno-Heptose 1-phosphate. D-glycero-beta-D-manno-Heptose 1,7-bisphosphate + H2O <=> D-glycero-beta-D-manno-Heptose 1-phosphate + Orthophosphate (R05647, EC 3.1.3.82). Catalysed by D-glycero-D-manno-heptose 1,7-bisphosphate phosphatase: gmhB (AMOL_0769).
4) D-glycero-beta-D-manno-Heptose 1-phosphate => ADP-D-glycero-beta-D-manno-heptose. ATP + D-glycero-beta-D-manno-Heptose 1-phosphate <=> Diphosphate + ADP-D-glycero-beta-D-manno-heptose (R05644, EC 2.7.7.70). Catalysed by D-beta-D-heptose 7-phosphate kinase / D-beta-D-heptose 1-phosphate adenosyltransferase: waaE.
5) ADP-D-glycero-beta-D-manno-heptose <=> ADP-L-glycero-beta-D-manno-heptose (R05176, EC 5.1.3.20). Catalysed by ADP-L-glycero-D-manno-heptose 6-epimerase: waaD (AMOL_0771).

## Reaction sequence 3
1) D-Ribulose 5-phosphate => D-Arabinose 5-phosphate. D-Arabinose 5-phosphate <=> D-Ribulose 5-phosphate (R01530, EC 5.3.1.13). Catalysed by arabinose-5-phosphate isomerase: kpsF (AMOL_0049).
2) D-Arabinose 5-phosphate => 3-Deoxy-D-manno-octulosonate 8-phosphate. 3-Deoxy-D-manno-octulosonate 8-phosphate + Orthophosphate <=> Phosphoenolpyruvate + D-Arabinose 5-phosphate + H2O (R03254, EC 2.5.1.55). Catalysed by 2-dehydro-3-deoxyphosphooctonate aldolase (KDO 8-P synthase): kdsA (AMOL_0174).
3) 3-Deoxy-D-manno-octulosonate 8-phosphate => 3-Deoxy-D-manno-octulosonate. 3-Deoxy-D-manno-octulosonate 8-phosphate + H2O <=> 3-Deoxy-D-manno-octulosonate + Orthophosphate (R03350, EC 3.1.3.45). Catalysed by 3-deoxy-D-manno-octulosonate 8-phosphate phosphatase (KDO 8-P phosphatase): kdsC (AMOL_1676).
4) 3-Deoxy-D-manno-octulosonate => CMP-3-deoxy-D-manno-octulosonate. CTP + 3-Deoxy-D-manno-octulosonate <=> Diphosphate + CMP-3-deoxy-D-manno-octulosonate (R03351, EC 2.7.7.38). Catalysed by 3-deoxy-manno-octulosonate cytidylyltransferase (CMP-KDO synthetase): kdsB (AMOL_1393).

## Reaction sequence 4
1) UDP-glucose => UDP-glucuronate. UDP-glucose + H2O + 2 NAD+ <=> UDP-glucuronate + 2 NADH + 2 H+ (R00286, EC 1.1.1.22). Catalysed by UDPglucose 6-dehydrogenase: AMOL_0778.
2) UDP-glucuronate <=> UDP-D-galacturonate (R01385, EC 5.1.3.6). Catalysed by UDP-glucuronate 4-epimerase: AMOL_0779.

## Reaction sequence 5 (genes listed for only part of it)
1) D-Fructose 6-phosphate <=> D-Mannose 6-phosphate. Reaction R00772. No gene is listed for this step.
2) D-Mannose 6-phosphate <=> D-Mannose 1-phosphate (R01818, EC 5.4.2.8). Catalysed by phosphomannomutase / phosphoglucomutase: AMOL_0028.
3) D-Mannose 1-phosphate => GDP-mannose. GTP + D-Mannose 1-phosphate <=> Diphosphate + GDP-mannose (R00885, EC 2.7.7.13). Catalysed by mannose-1-phosphate guanylyltransferase: AMOL_0781.
4) GDP-mannose => GDP-4-dehydro-6-deoxy-D-mannose. GDP-mannose <=> GDP-4-dehydro-6-deoxy-D-mannose + H2O (R00888, EC 4.2.1.47). Catalysed by GDPmannose 4,6-dehydratase: AMOL_0782.
5) GDP-4-dehydro-6-deoxy-D-mannose => GDP-4-amino-4,6-dideoxy-alpha-D-mannose. Reaction R10460. No gene is listed for this step.

## Reaction sequence 6 (genes listed for only part of it)
1) UDP-N-acetyl-alpha-D-glucosamine => UDP-2-acetamido-2,6-dideoxy-beta-L-arabino-hexos-4-ulose. UDP-N-acetyl-alpha-D-glucosamine <=> UDP-2-acetamido-2,6-dideoxy-beta-L-arabino-hexos-4-ulose + H2O (R09697, EC 4.2.1.115). Catalysed by UDP-N-acetylglucosamine 4,6-dehydratase: pseB (AMOL_2620).
2) UDP-2-acetamido-2,6-dideoxy-beta-L-arabino-hexos-4-ulose => UDP-4-amino-4,6-dideoxy-N-acetyl-beta-L-altrosamine. Reaction R09825. No gene is listed for this step.
3) UDP-4-amino-4,6-dideoxy-N-acetyl-beta-L-altrosamine => UDP-2,4-bis(acetamido)-2,4,6-trideoxy-beta-L-altropyranose. Reaction R09842. No gene is listed for this step.
4) UDP-2,4-bis(acetamido)-2,4,6-trideoxy-beta-L-altropyranose => 2,4-Bis(acetamido)-2,4,6-trideoxy-beta-L-altropyranose. UDP-2,4-bis(acetamido)-2,4,6-trideoxy-beta-L-altropyranose + H2O <=> 2,4-Bis(acetamido)-2,4,6-trideoxy-beta-L-altropyranose + UDP (R09834, EC 3.6.1.57). Catalysed by UDP-2,4-diacetamido-2,4,6-trideoxy-beta-L-altropyranose hydrolase: pseG (AMOL_2616).
5) 2,4-Bis(acetamido)-2,4,6-trideoxy-beta-L-altropyranose => Pseudaminic acid. 2,4-Bis(acetamido)-2,4,6-trideoxy-beta-L-altropyranose + Phosphoenolpyruvate + H2O <=> Pseudaminic acid + Orthophosphate (R09841, EC 2.5.1.97). Catalysed by pseudaminic acid synthase: pseI (AMOL_2612).
6) Pseudaminic acid => CMP-pseudaminic acid. Reaction R09843. No gene is listed for this step.

## Reaction sequence 7 (genes listed for only part of it)
1) alpha-D-Glucose => alpha-D-Glucose 6-phosphate. Reaction R01786 or R02189. No gene is listed for this step.
2) alpha-D-Glucose 6-phosphate => D-Glucose 1-phosphate. D-Glucose 1-phosphate <=> alpha-D-Glucose 6-phosphate (R00959, EC 5.4.2.2). Catalysed by phosphomannomutase / phosphoglucomutase: AMOL_0028.
3) D-Glucose 1-phosphate => UDP-glucose. UTP + D-Glucose 1-phosphate <=> Diphosphate + UDP-glucose (R00289, EC 2.7.7.9). Catalysed by UTP--glucose-1-phosphate uridylyltransferase: galU (AMOL_0765).

## Reaction sequence 8 (genes listed for only part of it)
1) Sedoheptulose 7-phosphate <=> D-glycero-alpha-D-manno-Heptose 7-phosphate (R09769, EC 5.3.1.28). Catalysed by D-sedoheptulose 7-phosphate isomerase: gmhA.
2) D-glycero-alpha-D-manno-Heptose 7-phosphate => D-glycero-alpha-D-manno-Heptose 1,7-bisphosphate. Reaction R09770. No gene is listed for this step.
3) D-glycero-alpha-D-manno-Heptose 1,7-bisphosphate => D-glycero-alpha-D-manno-Heptose 1-phosphate. D-glycero-alpha-D-manno-Heptose 1,7-bisphosphate + H2O <=> D-glycero-alpha-D-manno-Heptose 1-phosphate + Orthophosphate (R09771, EC 3.1.3.83). Catalysed by D-glycero-D-manno-heptose 1,7-bisphosphate phosphatase: gmhB.
4) D-glycero-alpha-D-manno-Heptose 1-phosphate => GDP-D-glycero-alpha-D-manno-heptose. Reaction R09772. No gene is listed for this step.

## Reaction sequence 9 (genes listed for only part of it)
1) D-Glucose 1-phosphate => CDP-glucose. CTP + D-Glucose 1-phosphate <=> Diphosphate + CDP-glucose (R00956, EC 2.7.7.33). Catalysed by glucose-1-phosphate cytidylyltransferase: AMOL_1944.
2) CDP-glucose => CDP-4-dehydro-6-deoxy-D-glucose. CDP-glucose <=> CDP-4-dehydro-6-deoxy-D-glucose + H2O (R02426, EC 4.2.1.45). Catalysed by CDP-glucose 4,6-dehydratase: AMOL_1943.
3) CDP-4-dehydro-6-deoxy-D-glucose => CDP-4-dehydro-3,6-dideoxy-D-glucose. Reaction R03391 or R03392. No gene is listed for this step.
4) CDP-4-dehydro-3,6-dideoxy-D-glucose => CDP-abequose. Reaction R08711. No gene is listed for this step.

## Reaction sequence 10 (genes listed for only part of it)
1) UDP-N-acetyl-alpha-D-glucosamine => UDP-N-acetyl-2-amino-2-deoxy-D-glucuronate. UDP-N-acetyl-alpha-D-glucosamine + 2 NAD+ + H2O <=> UDP-N-acetyl-2-amino-2-deoxy-D-glucuronate + 2 NADH + 2 H+ (R00421, EC 1.1.1.136). Catalysed by UDP-N-acetyl-D-glucosamine/UDP-N-acetyl-D-galactosamine dehydrogenase: AMOL_0780.
2) UDP-N-acetyl-2-amino-2-deoxy-D-glucuronate <=> UDP-N-acetyl-D-galactosaminuronic acid. Reaction R08706. No gene is listed for this step.
3) From the substrate of step 1: UDP-N-acetyl-alpha-D-glucosamine <=> UDP-N-acetyl-D-galactosamine. Reaction R00418. No gene is listed for this step.
4) UDP-N-acetyl-D-galactosamine => UDP-N-acetyl-D-galactosaminuronic acid. UDP-N-acetyl-D-galactosamine + 2 NAD+ + H2O <=> UDP-N-acetyl-D-galactosaminuronic acid + 2 NADH + 2 H+ (R06894, EC 1.1.1.-). Catalysed by UDP-N-acetyl-D-glucosamine/UDP-N-acetyl-D-galactosamine dehydrogenase: AMOL_0780.

## Further reactions
  UDP-N-acetyl-alpha-D-glucosamine => UDP-2-acetamido-4-dehydro-2,6-dideoxyglucose. UDP-N-acetyl-alpha-D-glucosamine <=> UDP-2-acetamido-4-dehydro-2,6-dideoxyglucose + H2O (R10266, EC 4.2.1.135). Catalysed by UDP-N-acetylglucosamine 4,6-dehydratase: AMOL_0805.
  dTDP-4-oxo-6-deoxy-D-glucose <=> dTDP-4-dehydro-beta-L-rhamnose (R06514, EC 5.1.3.13). Catalysed by dTDP-4-dehydrorhamnose 3,5-epimerase: AMOL_0783, AMOL_1942.
  dTDP-4-amino-4,6-dideoxy-D-glucose => dTDP-4-acetamido-4,6-dideoxy-D-glucose. Acetyl-CoA + dTDP-4-amino-4,6-dideoxy-D-glucose <=> CoA + dTDP-4-acetamido-4,6-dideoxy-D-glucose (R10174, EC 2.3.1.209). Catalysed by dTDP-4-amino-4,6-dideoxy-D-glucose acyltransferase: AMOL_0785.
  alpha-D-Glucose 6-phosphate <=> D-Fructose 6-phosphate (R13199, EC 5.3.1.9). Catalysed by glucose-6-phosphate isomerase: pgi (AMOL_0766).

This pathway is Biosynthesis of nucleotide sugars - Malaciobacter molluscorum.
KEGG pathway amol01250
Class: Pathway map

## Modules complete in this genome
  CMP-KDO biosynthesis, ribulose-5P => CMP-KDO (M00063)
  ADP-LDmanHep biosynthesis, sedoheptulose-7P => ADP-LDmanHep (M00064)
  UDP-GlcNAc biosynthesis, prokaryotes, Fru-6P => UDP-GlcNAc (M00909)
  UDP-MurNAc biosynthesis, Fru-6P => UDP-MurNAc (M00995)
  UDP-GlcA/GalA biosynthesis, UDP-Glc => UDP-GlcA => UDP-GalA (M00999)
